One subsystem of Path2Models BMID000000141462, a genome-scale metabolic model of Cellulophaga lytica (strain ATCC 23178 / DSM 7489 / JCM 8516 / NBRC 14961 / NCIMB 1423 / VKM B-1433 / Cy l20): 2 reactions and 5 genes.
The model assigns no subsystems; reactions are grouped by the KEGG pathway of their KEGG reaction, so a group may be only a fragment of its pathway. Arrows are two-way because the pipeline did not curate directions.

reaction | equation | compartment | EC | gene rule | PMID
L-tyrosine:2-oxoglutarate aminotransferase | 2-oxoglutarate + L-tyrosine zwitterion ⇌ 3-(4-hydroxyphenyl)pyruvate + L-glutamate | intracellular | 2.6.1.1, 2.6.1.5, 2.6.1.57, 2.6.1.9 | CELLY_RS02935 or CELLY_RS03210 or hisC | -
Prephenate:NAD+ oxidoreductase(decarboxylating) | prephenate + NAD(+) ⇌ NADH(2-) + CO(2) + 3-(4-hydroxyphenyl)pyruvate | intracellular | 1.3.1.12, 1.3.1.43, 1.3.1.52 | CELLY_RS09975 or MetaCyc_GHJM_2022_MONOMER | -

Subsystem: Novobiocin biosynthesis